Vibrio_SEED_model (ashi198/FBA_analysis): Butanoate metabolism
Organism: an organism or community that the file does not name
3 reactions and 7 genes.
The model file names no subsystems; reactions are grouped by the subsystem or pathway that their identifiers have in BiGG, VMH, KEGG or MetaCyc, so a group may be only a fragment of its pathway.

- ACTN <-> (S)-Acetoin in the cytosol_0. Acetoin racemase (EC 5.1.2.4), encoded by fig|6666666.1014822.peg.108.
- NADH + H+ + Butanal <-> NAD + n-Butanol in the cytosol_0. rxn02527 (EC 1.1.1.-), encoded by fig|6666666.1014822.peg.4003 and unknown gene.
- ATP + CoA + Acetoacetate -> PPi + AMP + H+ + Acetoacetyl-CoA in the cytosol_0. Acetoacetate:CoA ligase (AMP-forming) (EC 6.2.1.16), encoded by fig|6666666.1014822.peg.3857 or ((fig|6666666.1014822.peg.2241 or fig|6666666.1014822.peg.1877 or fig|6666666.1014822.peg.2483 or fig|6666666.1014822.peg.1623) and unknown gene).